One subsystem of AGORA2 Alistipes timonensis JC136, a genome-scale metabolic model of Alistipes timonensis JC136, version 2.01: 7 reactions and 7 genes.

- D-Erythrose 4-phosphate + H2O + NAD+ ⇌ 4-Phospho-D-erythronate + 2 H+ + NADH in the cytosol. Erythrose 4-phosphate dehydrogenase (EC 1.2.1.72), encoded by gap.
- 4-Phospho-D-erythronate + NAD+ ⇌ H+ + NADH + 2-Oxo-3-hydroxy-4-phosphobutanoate in the cytosol. Erythronate 4-phosphate (4per) dehydrogenase (EC 1.1.1.290), encoded by BLU78_RS09635.
- L-glutamate + 2-Oxo-3-hydroxy-4-phosphobutanoate ⇌ 2-Oxoglutarate + O-Phospho-4-hydroxy-L-threonine in the cytosol. O-Phospho-4-hydroxy-L-threonine:2-oxoglutarate aminotransferase (EC 2.6.1.52), encoded by serC.
- H2O + O-Phospho-4-hydroxy-L-threonine → 4-Hydroxy-L-threonine + phosphate in the cytosol. 4-Hydroxy-L-threonine synthase (EC 4.2.3.1), encoded by BLU78_RS02150 or thrC.
- NAD+ + O-Phospho-4-hydroxy-L-threonine ⇌ 2-Amino-3-oxo-4-phosphonooxybutyrate + H+ + NADH in the cytosol. NAD-dependent threonine 4-phosphate dehydrogenase (EC 1.1.1.262), encoded by pdxA.
- 3-Amino-2-oxopropyl phosphate + 1-deoxy-D-xylulose 5-phosphate → 2 H2O + H+ + Pyridoxine 5-phosphate + phosphate in the cytosol. pyridoxine 5-phosphate synthase (EC 2.6.99.2), encoded by BLU78_RS09415.
- Glyceraldehyde 3-phosphate + L-glutamine + D-ribulose 5-phosphate(2-) → L-glutamate + 3 H2O + H+ + phosphate + Pyridoxal 5-phosphate in the cytosol. Pyridoxine biosynthesis glutamine amidotransferase (EC 2.4.2.-), no gene assigned.

Subsystem: Vitamin B6 metabolism